A KEGG organism pathway
Organism: Chryseobacterium cucumeris (Prokaryotes > Bacteria > Bacteroidota > Chryseobacterium)
Projected from a reference pathway through KEGG orthologs, so not all of it need apply to this organism.
Only part of this genome's gene assignments is listed here. (part 2 of 2)

Further reactions
- Amylose <=> Starch (R02110, EC 2.4.1.18). Catalysed by 1,4-alpha-glucan branching enzyme: glgB (JNG87_20440).
- 1-(2-Carboxyphenylamino)-1-deoxy-D-ribulose 5-phosphate <=> Indoleglycerol phosphate. 1-(2-Carboxyphenylamino)-1-deoxy-D-ribulose 5-phosphate <=> Indoleglycerol phosphate + CO2 + H2O (R03508, EC 4.1.1.48). Catalysed by indole-3-glycerol phosphate synthase: trpC (JNG87_10760).
- 3-Methyl-2-oxobutanoic acid <=> 2-Dehydropantoate. 5,10-Methylenetetrahydrofolate + 3-Methyl-2-oxobutanoic acid + H2O <=> Tetrahydrofolate + 2-Dehydropantoate (R01226, EC 2.1.2.11). Catalysed by 3-methyl-2-oxobutanoate hydroxymethyltransferase: panB (JNG87_17500).
- Prephenate <=> Phenylpyruvate. Prephenate <=> Phenylpyruvate + H2O + CO2 (R01373, EC 4.2.1.51). Catalysed by prephenate dehydratase: pheA (JNG87_10485).
- Phenylpyruvate <=> L-Phenylalanine. L-Phenylalanine + 2-Oxoglutarate <=> Phenylpyruvate + L-Glutamate (R00694, EC 2.6.1.1, 2.6.1.9). Catalysed by aspartate aminotransferase: JNG87_06760; histidinol-phosphate aminotransferase: hisC.
- L-Arogenate <=> L-Phenylalanine. L-Arogenate <=> L-Phenylalanine + H2O + CO2 (R00691, EC 4.2.1.51). Catalysed by prephenate dehydratase: pheA.
- O-Acetyl-L-serine + Hydrogen sulfide <=> L-Cysteine. O-Acetyl-L-serine + Hydrogen sulfide <=> L-Cysteine + Acetate (R00897, EC 2.5.1.47). Catalysed by cysteine synthase: cysK (JNG87_18940).
- L-Histidine => Hercynine. L-Histidine + 3 S-Adenosyl-L-methionine + H+ <=> Hercynine + 3 S-Adenosyl-L-homocysteine (R01169, EC 2.1.1.44). Catalysed by L-histidine Nalpha-methyltransferase: egtD (JNG87_15310).
- Acyl-carrier protein + Malonyl-CoA <=> Malonyl-[acyl-carrier protein]. Malonyl-CoA + Acyl-carrier protein <=> CoA + Malonyl-[acyl-carrier protein] (R01626, EC 2.3.1.39). Catalysed by [acyl-carrier-protein] S-malonyltransferase: fabD (JNG87_03160).
- Acetyl-CoA <=> Malonyl-CoA. ATP + Acetyl-CoA + HCO3- <=> ADP + Orthophosphate + Malonyl-CoA (R00742, EC 6.4.1.2). Catalysed by acetyl-CoA carboxylase, biotin carboxylase subunit: accC (JNG87_02730); acetyl-CoA carboxylase carboxyl transferase subunit beta: accD (JNG87_04840); acetyl-CoA carboxylase biotin carboxyl carrier protein: accB (JNG87_02725).
- Acetaldehyde <=> Acetate. Acetaldehyde + NAD+ + H2O <=> Acetate + NADH + H+ (R00710, EC 1.2.1.3). Catalysed by aldehyde dehydrogenase (NAD+): JNG87_20380.
- Acetate <=> Acetyl-CoA. ATP + Acetate + CoA <=> AMP + Diphosphate + Acetyl-CoA (R00235, EC 6.2.1.1). Catalysed by acetyl-CoA synthetase: acs (JNG87_10110).
- cis-beta-D-Glucosyl-2-hydroxycinnamate <=> cis-2-Hydroxycinnamate. cis-beta-D-Glucosyl-2-hydroxycinnamate + H2O <=> cis-2-Hydroxycinnamate + D-Glucose (R04998, EC 3.2.1.21). Catalysed by beta-glucosidase: JNG87_06690.
- Acetaldehyde <=> Acetate. Acetaldehyde + NADP+ + H2O <=> Acetate + NADPH + H+ (R00711, EC 1.2.1.-). Catalysed by aldehyde dehydrogenase: JNG87_13680.
- Malonyl-CoA <=> Dodecanoyl-[acyl-carrier protein]. Malonyl-CoA + Acetyl-CoA <=> Dodecanoyl-[acyl-carrier protein] (R11671). Catalysed by 3-oxoacyl-[acyl-carrier protein] reductase: fabG (JNG87_05125); [acyl-carrier-protein] S-malonyltransferase: fabD.
- L-Aspartate <=> Oxaloacetate. L-Aspartate + 2-Oxoglutarate <=> Oxaloacetate + L-Glutamate (R00355, EC 2.6.1.1). Catalysed by aspartate aminotransferase: JNG87_06760.
- Oxaloacetate <=> Phosphoenolpyruvate. ATP + Oxaloacetate <=> ADP + Phosphoenolpyruvate + CO2 (R00341, EC 4.1.1.49). Catalysed by phosphoenolpyruvate carboxykinase (ATP): pckA (JNG87_03150).
- Pyruvate <=> Phosphoenolpyruvate. ATP + Pyruvate <=> ADP + Phosphoenolpyruvate (R00200, EC 2.7.1.40). Catalysed by pyruvate kinase: pyk (JNG87_02330).
- Pyruvate <=> Acetyl-CoA. Pyruvate + CoA + NAD+ <=> Acetyl-CoA + CO2 + NADH + H+ (R00209, EC 1.2.1.104). Catalysed by pyruvate dehydrogenase E1 component subunit alpha: pdhA (JNG87_06465); dihydrolipoyl dehydrogenase: lpdA.
- Sinapyl alcohol <=> Syringyl lignin (R03919, EC 1.11.1.21). Catalysed by catalase-peroxidase: katG (JNG87_00945).
- L-Tyrosine <=> 3-(4-Hydroxyphenyl)pyruvate. L-Tyrosine + 2-Oxoglutarate <=> 3-(4-Hydroxyphenyl)pyruvate + L-Glutamate (R00734, EC 2.6.1.1, 2.6.1.9). Catalysed by aspartate aminotransferase: JNG87_06760; histidinol-phosphate aminotransferase: hisC.
- Coniferyl alcohol <=> Guaiacyl lignin (R02596, EC 1.11.1.21). Catalysed by catalase-peroxidase: katG.
- 4-Coumaryl alcohol <=> p-Hydroxyphenyl lignin (R04007, EC 1.11.1.21). Catalysed by catalase-peroxidase: katG.
- Dimethylallyl diphosphate <=> tRNA containing 6-isopentenyladenosine. Dimethylallyl diphosphate + tRNA adenine <=> Diphosphate + tRNA containing 6-isopentenyladenosine (R01122, EC 2.5.1.75). Catalysed by tRNA dimethylallyltransferase: miaA (JNG87_01265).
- Menaquinone <=> Menaquinol. Menaquinone + H+ + NADH <=> Menaquinol + NAD+ (R02964, EC 1.6.5.2). Catalysed by NAD(P)H dehydrogenase (quinone): JNG87_00600.
- Phylloquinol <=> Phylloquinone. Phylloquinone + NADH + H+ <=> Phylloquinol + NAD+ (R03816, EC 1.6.5.2). Catalysed by NAD(P)H dehydrogenase (quinone): JNG87_00600.
- 2-Oxoglutarate <=> Succinyl-CoA. 2-Oxoglutarate + CoA + NAD+ <=> Succinyl-CoA + CO2 + NADH + H+ (R08549, EC 1.2.1.105). Catalysed by dihydrolipoyl dehydrogenase: lpdA; 2-oxoglutarate dehydrogenase E2 component (dihydrolipoamide succinyltransferase): odhB (JNG87_20410).
- N-Acetyl-L-glutamate <=> N-Acetyl-L-glutamate 5-phosphate. ATP + N-Acetyl-L-glutamate <=> ADP + N-Acetyl-L-glutamate 5-phosphate (R02649, EC 2.7.2.8). Catalysed by acetylglutamate kinase: argB (JNG87_10035).
- Uroporphyrinogen I <=> Coproporphyrinogen I. Uroporphyrinogen I <=> Coproporphyrinogen I + 4 CO2 (R04972, EC 4.1.1.37). Catalysed by uroporphyrinogen decarboxylase: hemE.
- Heme <=> Biliverdin-IX-delta. Heme + 3 Reduced acceptor + 3 Oxygen <=> Biliverdin-IX-delta + CO + Fe2+ + 3 Acceptor + 3 H2O (R11816, EC 1.14.99.58). Catalysed by heme oxygenase (biliverdin-IX-beta and delta-forming): JNG87_14220.
- 3-Phospho-D-glycerate <=> 3-Phosphonooxypyruvate. 3-Phospho-D-glycerate + NAD+ <=> 3-Phosphonooxypyruvate + NADH + H+ (R01513, EC 1.1.1.95). Catalysed by D-3-phosphoglycerate dehydrogenase / 2-oxoglutarate reductase: JNG87_17375.
- L-Serine <=> Pyruvate. L-Serine <=> Pyruvate + Ammonia (R00220, EC 4.3.1.19). Catalysed by threonine dehydratase: ilvA (JNG87_15950).
- O-Phospho-L-serine <=> 3-Phosphonooxypyruvate. O-Phospho-L-serine + 2-Oxoglutarate <=> 3-Phosphonooxypyruvate + L-Glutamate (R04173, EC 2.6.1.52). Catalysed by phosphoserine aminotransferase: serC (JNG87_06805).
- L-Serine <=> L-Cysteine. L-Serine + Hydrogen sulfide <=> L-Cysteine + H2O (R00891, EC 4.2.1.22). Catalysed by cystathionine beta-synthase: JNG87_19890.
- L-Serine <=> L-Cystathionine. L-Serine + L-Homocysteine <=> L-Cystathionine + H2O (R01290, EC 4.2.1.22). Catalysed by cystathionine beta-synthase: JNG87_19890.
- L-Homocysteine <=> L-Methionine. 5-Methyltetrahydrofolate + L-Homocysteine <=> Tetrahydrofolate + L-Methionine (R00946, EC 2.1.1.13). Catalysed by 5-methyltetrahydrofolate--homocysteine methyltransferase: metH (JNG87_20645).
- 2-(2'-Methylthio)ethylmalic acid <=> 3-(2'-Methylthio)ethylmalic acid (R08620, EC 4.2.1.170). Catalysed by 3-isopropylmalate/(R)-2-methylmalate dehydratase large subunit: leuC.
- 2-Oxo-5-methylthiopentanoic acid <=> Homomethionine. 2-Oxo-5-methylthiopentanoic acid + L-Amino acid <=> Homomethionine + 2-Oxo acid (R08622, EC 2.6.1.-). Catalysed by branched-chain amino acid aminotransferase: JNG87_06870, ilvE.
- L-Homocysteine <=> L-Methionine. 5-Methyltetrahydropteroyltri-L-glutamate + L-Homocysteine <=> Tetrahydropteroyltri-L-glutamate + L-Methionine (R04405, EC 2.1.1.14). Catalysed by 5-methyltetrahydropteroyltriglutamate--homocysteine methyltransferase: metE (JNG87_07030).
- 2-Phospho-D-glycerate <=> Phosphoenolpyruvate. 2-Phospho-D-glycerate <=> Phosphoenolpyruvate + H2O (R00658, EC 4.2.1.11). Catalysed by enolase 1/2/3: eno (JNG87_20870).
- Ammonia <=> L-Glutamine. L-Glutamine + H2O <=> L-Glutamate + Ammonia (R00256, EC 3.5.1.2, 6.3.5.5). Catalysed by glutaminase: glsA (JNG87_14745); carbamoyl-phosphate synthase large subunit: carB; carbamoyl-phosphate synthase small subunit: carA.
- ATP + Glycerol <=> ADP + sn-Glycerol 3-phosphate (R00847, EC 2.7.1.30). Catalysed by glycerol kinase: glpK (JNG87_21075).
- Links D-Glyceraldehyde and D-Glycerate. D-Glyceraldehyde + NAD+ + H2O <=> D-Glycerate + NADH + H+ (R01752, EC 1.2.1.3). Catalysed by aldehyde dehydrogenase (NAD+): JNG87_20380.
- 1,2-Diacyl-sn-glycerol <=> Phosphatidate. ATP + 1,2-Diacyl-sn-glycerol <=> ADP + Phosphatidate (R02240, EC 2.7.1.107). Catalysed by diacylglycerol kinase (ATP): JNG87_15760.
- ADP <=> ATP. ATP + NDP <=> ADP + Nucleoside triphosphate (R00331, EC 2.7.4.6). Catalysed by nucleoside-diphosphate kinase: JNG87_06920.
- L-Ornithine <=> L-Glutamate 5-semialdehyde. L-Ornithine + 2-Oxoglutarate <=> L-Glutamate 5-semialdehyde + L-Glutamate (R00667, EC 2.6.1.13). Catalysed by ornithine--oxo-acid transaminase: rocD (JNG87_02745).
- 2-Polyprenyl-6-methoxy-1,4-benzoquinone <=> 2-Polyprenyl-3-methyl-6-methoxy-1,4-benzoquinone. 2-Polyprenyl-6-methoxy-1,4-benzoquinone + S-Adenosyl-L-methionine <=> 2-Polyprenyl-3-methyl-6-methoxy-1,4-benzoquinone + S-Adenosyl-L-homocysteine (R08774). Catalysed by demethylmenaquinone methyltransferase / 2-methoxy-6-polyprenyl-1,4-benzoquinol methylase: ubiE.
- D-Fructose 6-phosphate <=> D-Fructose 1,6-bisphosphate. ATP + D-Fructose 6-phosphate <=> ADP + D-Fructose 1,6-bisphosphate (R00756, EC 2.7.1.11). Catalysed by 6-phosphofructokinase 1: pfkA (JNG87_01545).
- D-Fructose 1,6-bisphosphate <=> Glycerone phosphate + D-Glyceraldehyde 3-phosphate (R01068, EC 4.1.2.13). Catalysed by fructose-bisphosphate aldolase, class II: fbaA (JNG87_04835).
- D-Glyceraldehyde 3-phosphate <=> Glycerone phosphate (R01015, EC 5.3.1.1). Catalysed by triosephosphate isomerase (TIM): JNG87_16000.
- D-Glyceraldehyde 3-phosphate <=> 3-Phospho-D-glyceroyl phosphate. D-Glyceraldehyde 3-phosphate + Orthophosphate + NAD+ <=> 3-Phospho-D-glyceroyl phosphate + NADH + H+ (R01061, EC 1.2.1.12). Catalysed by glyceraldehyde 3-phosphate dehydrogenase (phosphorylating): gap (JNG87_01550).
- D-Ribose 5-phosphate <=> D-Ribulose 5-phosphate (R01056, EC 5.3.1.6). Catalysed by ribose 5-phosphate isomerase B: rpiB (JNG87_05180).
- D-Glyceraldehyde 3-phosphate + Sedoheptulose 7-phosphate <=> D-Erythrose 4-phosphate + D-Fructose 6-phosphate. Sedoheptulose 7-phosphate + D-Glyceraldehyde 3-phosphate <=> D-Erythrose 4-phosphate + D-Fructose 6-phosphate (R08575, EC 2.2.1.2). Catalysed by transaldolase: fsa (JNG87_12905).
- D-Fructose 6-phosphate <=> D-Fructose 1,6-bisphosphate. D-Fructose 1,6-bisphosphate + H2O <=> D-Fructose 6-phosphate + Orthophosphate (R00762, EC 3.1.3.11). Catalysed by fructose-1,6-bisphosphatase I: fbp (JNG87_13855).
- 2-Oxoadipate <=> Glutaryl-CoA. 2-Oxoadipate + CoA + NAD+ <=> Glutaryl-CoA + CO2 + NADH + H+ (R01933, EC 1.2.1.-). Catalysed by dihydrolipoyl dehydrogenase: lpdA; 2-oxoglutarate dehydrogenase E2 component (dihydrolipoamide succinyltransferase): odhB.
- Glutaryl-CoA <=> Crotonoyl-CoA. Glutaryl-CoA + Electron-transferring flavoprotein <=> Crotonoyl-CoA + Reduced electron-transferring flavoprotein + CO2 (R02488, EC 1.3.8.6). Catalysed by glutaryl-CoA dehydrogenase: JNG87_06720.
- S-Adenosyl-L-methionine <=> S-Adenosylmethioninamine. S-Adenosyl-L-methionine + H+ <=> S-Adenosylmethioninamine + CO2 (R00178, EC 4.1.1.50). Catalysed by S-adenosylmethionine decarboxylase: JNG87_20840.
- Agmatine <=> Putrescine. Agmatine + H2O <=> Putrescine + Urea (R01157, EC 3.5.3.11). Catalysed by agmatinase: speB (JNG87_00020).
- Isocitrate <=> Oxalosuccinate. Isocitrate + NADP+ <=> Oxalosuccinate + NADPH + H+ (R01899, EC 1.1.1.42). Catalysed by isocitrate dehydrogenase: JNG87_11575.
- Oxalosuccinate <=> 2-Oxoglutarate. Oxalosuccinate <=> 2-Oxoglutarate + CO2 (R00268, EC 1.1.1.42). Catalysed by isocitrate dehydrogenase: JNG87_11575.
- (S)-Malate <=> Oxaloacetate. (S)-Malate + Quinone <=> Oxaloacetate + Hydroquinone (R00361, EC 1.1.5.4). Catalysed by malate dehydrogenase (quinone): mqo (JNG87_08945).
- (S)-Malate <=> Fumarate. (S)-Malate <=> Fumarate + H2O (R01082, EC 4.2.1.2). Catalysed by fumarate hydratase, class I: JNG87_17835; fumarate hydratase, class II: fumC (JNG87_17840).
- alpha-D-Glucose 6-phosphate <=> beta-D-Glucose 6-phosphate (R02739, EC 5.3.1.9). Catalysed by glucose-6-phosphate isomerase: pgi (JNG87_17685).
- D-Glucono-1,5-lactone 6-phosphate <=> 6-Phospho-D-gluconate. D-Glucono-1,5-lactone 6-phosphate + H2O <=> 6-Phospho-D-gluconate (R02035, EC 3.1.1.31). Catalysed by 6-phosphogluconolactonase: pgl (JNG87_12565).
- 6-Phospho-D-gluconate <=> D-Ribulose 5-phosphate. 6-Phospho-D-gluconate + NADP+ <=> D-Ribulose 5-phosphate + CO2 + NADPH + H+ (R01528, EC 1.1.1.44). Catalysed by 6-phosphogluconate dehydrogenase: gndA (JNG87_12555).
- 6-Phospho-D-gluconate <=> D-Ribulose 5-phosphate. 6-Phospho-D-gluconate + NAD+ <=> D-Ribulose 5-phosphate + CO2 + NADH + H+ (R10221, EC 1.1.1.343). Catalysed by 6-phosphogluconate dehydrogenase: gndA.
- alpha-D-Glucose 6-phosphate <=> beta-D-Fructose 6-phosphate (R02740, EC 5.3.1.9). Catalysed by glucose-6-phosphate isomerase: pgi.
- alpha-D-Glucose 6-phosphate <=> D-Fructose 6-phosphate (R13199, EC 5.3.1.9). Catalysed by glucose-6-phosphate isomerase: pgi.
- D-Glucose 6-phosphate <=> D-Glucose. ATP + D-Glucose <=> ADP + D-Glucose 6-phosphate (R00299, EC 2.7.1.2). Catalysed by glucokinase: JNG87_16140; glucokinase: JNG87_05675.
- D-Glucono-1,5-lactone <=> D-Gluconic acid. D-Glucono-1,5-lactone + H2O <=> D-Gluconic acid (R01519, EC 3.1.1.17). Catalysed by gluconolactonase: JNG87_11120.
- D-Glucose 6-phosphate <=> D-Fructose 6-phosphate (R00771, EC 5.3.1.9). Catalysed by glucose-6-phosphate isomerase: pgi.
- Starch <=> D-Glucose 1-phosphate. Starch + Orthophosphate <=> Amylose + D-Glucose 1-phosphate (R02111, EC 2.4.1.1). Catalysed by glycogen phosphorylase: glgP (JNG87_08790).
- Starch <=> Maltose + Dextrin. Starch <=> Dextrin + Maltose (R02112, EC 3.2.1.1). Catalysed by alpha-amylase: JNG87_13620.
- Maltodextrin <=> Maltose. Maltodextrin + H2O <=> Maltose (R11262, EC 3.2.1.1). Catalysed by alpha-amylase: JNG87_13620.
- Succinate <=> Succinyl-CoA. ATP + Succinate + CoA <=> ADP + Orthophosphate + Succinyl-CoA (R00405, EC 6.2.1.5). Catalysed by succinyl-CoA synthetase alpha subunit: sucD (JNG87_00115); succinyl-CoA synthetase beta subunit: sucC (JNG87_01500).
- Succinate <=> Fumarate. Quinone + Succinate <=> Hydroquinone + Fumarate (R02164, EC 1.3.5.1). Catalysed by succinate dehydrogenase flavoprotein subunit: JNG87_02405; succinate dehydrogenase cytochrome b subunit: JNG87_13265.
- L-Threonine <=> 2-Oxobutanoate. L-Threonine <=> 2-Oxobutanoate + Ammonia (R00996, EC 4.3.1.19). Catalysed by threonine dehydratase: ilvA.
- Penicillin <=> Penicilloic acid. Penicillin + H2O <=> Penicilloic acid (R06363, EC 3.5.2.6). Catalysed by beta-lactamase class A: bla-A (JNG87_15805), bla (JNG87_20090).
- Fe-coproporphyrin III <=> Coproporphyrin III. Fe-coproporphyrin III + 2 H+ <=> Coproporphyrin III + Fe2+ (R11329, EC 4.99.1.9). Catalysed by protoporphyrin/coproporphyrin ferrochelatase: hemH.
- IMP <=> 1-(5'-Phosphoribosyl)-5-formamido-4-imidazolecarboxamide. IMP + H2O <=> 1-(5'-Phosphoribosyl)-5-formamido-4-imidazolecarboxamide (R01127, EC 3.5.4.10). Catalysed by phosphoribosylaminoimidazolecarboxamide formyltransferase / IMP cyclohydrolase: purH (JNG87_10335).
- IMP <=> Xanthosine 5'-phosphate. IMP + NAD+ + H2O <=> Xanthosine 5'-phosphate + NADH + H+ (R01130, EC 1.1.1.205). Catalysed by IMP dehydrogenase: guaB (JNG87_02950).
- Xanthosine 5'-phosphate <=> Xanthosine. Xanthosine 5'-phosphate + H2O <=> Xanthosine + Orthophosphate (R02719, EC 3.1.3.5). Catalysed by 5'-nucleotidase: JNG87_01460; 5'/3'-nucleotidase: surE (JNG87_05100).
- Xanthosine <=> Xanthine. Xanthosine + Orthophosphate <=> Xanthine + alpha-D-Ribose 1-phosphate (R02297, EC 2.4.2.1). Catalysed by purine-nucleoside phosphorylase: JNG87_02025; purine-nucleoside phosphorylase: deoD (JNG87_09260).
- L-Asparagine <=> L-Aspartate. L-Asparagine + H2O <=> L-Aspartate + Ammonia (R00485, EC 3.5.1.1). Catalysed by L-asparaginase / beta-aspartyl-peptidase: JNG87_20510.
- Sulfate <=> Adenylyl sulfate. ATP + Sulfate <=> Diphosphate + Adenylyl sulfate (R00529, EC 2.7.7.4). Catalysed by sulfate adenylyltransferase subunit 1: JNG87_18930; sulfate adenylyltransferase subunit 2: cysD (JNG87_18925).
- L-Asparagine <=> L-Aspartate. ATP + L-Aspartate + L-Glutamine + H2O <=> AMP + Diphosphate + L-Asparagine + L-Glutamate (R00578, EC 6.3.5.4). Catalysed by asparagine synthase (glutamine-hydrolysing): asnB (JNG87_03300), asnB (JNG87_08460), asnB (JNG87_17595).
- N-Acetylornithine <=> L-Ornithine. N-Acetylornithine + H2O <=> Acetate + L-Ornithine (R00669, EC 3.5.1.16). Catalysed by acetylornithine deacetylase: JNG87_10030.
- Ethanol <=> Acetaldehyde. Ethanol + NAD+ <=> Acetaldehyde + NADH + H+ (R00754, EC 1.1.1.1). Catalysed by alcohol dehydrogenase, propanol-preferring: adhP (JNG87_13685).
- L-Leucine <=> 4-Methyl-2-oxopentanoate. L-Leucine + 2-Oxoglutarate <=> 4-Methyl-2-oxopentanoate + L-Glutamate (R01090, EC 2.6.1.42). Catalysed by branched-chain amino acid aminotransferase: JNG87_06870, ilvE.
- alpha-D-Glucose <=> beta-D-Glucose (R01602, EC 5.1.3.3). Catalysed by aldose 1-epimerase: JNG87_07290.
- beta-D-Glucose <=> beta-D-Glucose 6-phosphate. ATP + beta-D-Glucose <=> ADP + beta-D-Glucose 6-phosphate (R01600, EC 2.7.1.2). Catalysed by glucokinase: JNG87_16140; glucokinase: JNG87_05675.
- alpha-D-Glucose <=> alpha-D-Glucose 6-phosphate. ATP + alpha-D-Glucose <=> ADP + alpha-D-Glucose 6-phosphate (R01786, EC 2.7.1.2). Catalysed by glucokinase: JNG87_16140; glucokinase: JNG87_05675.
- Prunasin <=> Mandelonitrile. Prunasin + H2O <=> Mandelonitrile + D-Glucose (R02558, EC 3.2.1.21). Catalysed by beta-glucosidase: JNG87_06690.
- Prunasin <=> Amygdalin. Prunasin + D-Glucose <=> Amygdalin + H2O (R02985, EC 3.2.1.21). Catalysed by beta-glucosidase: JNG87_06690.
- 5-Phosphoribosylamine <=> 5'-Phosphoribosylglycinamide. ATP + 5-Phosphoribosylamine + Glycine <=> ADP + Orthophosphate + 5'-Phosphoribosylglycinamide (R04144, EC 6.3.4.13). Catalysed by phosphoribosylamine---glycine ligase: purD (JNG87_10330).
- 5'-Phosphoribosylglycinamide <=> 5'-Phosphoribosyl-N-formylglycinamide. 10-Formyltetrahydrofolate + 5'-Phosphoribosylglycinamide <=> Tetrahydrofolate + 5'-Phosphoribosyl-N-formylglycinamide (R04325, EC 2.1.2.2). Catalysed by phosphoribosylglycinamide formyltransferase 1: purN (JNG87_10340).
- 5-Carboxyamino-1-(5-phospho-D-ribosyl)imidazole <=> 1-(5-Phospho-D-ribosyl)-5-amino-4-imidazolecarboxylate (R07405, EC 5.4.99.18). Catalysed by 5-(carboxyamino)imidazole ribonucleotide mutase: purE (JNG87_14185).
- 1-(5'-Phosphoribosyl)-5-amino-4-imidazolecarboxamide <=> 1-(5'-Phosphoribosyl)-5-formamido-4-imidazolecarboxamide. 10-Formyltetrahydrofolate + 1-(5'-Phosphoribosyl)-5-amino-4-imidazolecarboxamide <=> Tetrahydrofolate + 1-(5'-Phosphoribosyl)-5-formamido-4-imidazolecarboxamide (R04560, EC 2.1.2.3). Catalysed by phosphoribosylaminoimidazolecarboxamide formyltransferase / IMP cyclohydrolase: purH.
- 2-Octaprenyl-6-methoxy-1,4-benzoquinone <=> 2-Octaprenyl-3-methyl-6-methoxy-1,4-benzoquinone. 2-Octaprenyl-6-methoxy-1,4-benzoquinone + S-Adenosyl-L-methionine <=> 2-Octaprenyl-3-methyl-6-methoxy-1,4-benzoquinone + S-Adenosyl-L-homocysteine (R04990). Catalysed by demethylmenaquinone methyltransferase / 2-methoxy-6-polyprenyl-1,4-benzoquinol methylase: ubiE.
- (S)-3-Methyl-2-oxopentanoic acid + Enzyme N6-(lipoyl)lysine <=> [Dihydrolipoyllysine-residue (2-methylpropanoyl)transferase] S-(2-methylbutanoyl)dihydrolipoyllysine + CO2 (R04225, EC 1.2.4.4). Catalysed by 2-oxoisovalerate dehydrogenase E1 component: JNG87_11315.
- Enzyme N6-(dihydrolipoyl)lysine + NAD+ <=> Enzyme N6-(lipoyl)lysine + NADH + H+ (R07618, EC 1.8.1.4). Catalysed by dihydrolipoyl dehydrogenase: lpdA.

This pathway is Biosynthesis of secondary metabolites - Chryseobacterium cucumeris.
KEGG pathway ccuc01110

Modules complete in this genome
- Valine/isoleucine biosynthesis, pyruvate => valine / 2-oxobutanoate => isoleucine (M00019)
- Cysteine biosynthesis, serine => cysteine (M00021)
- Tryptophan biosynthesis, chorismate => tryptophan (M00023)
- C10-C20 isoprenoid biosynthesis, bacteria (M00364)
- Histidine biosynthesis, PRPP => histidine (M00026)
- Glyoxylate cycle (M00012)
- Pantothenate biosynthesis, valine/L-aspartate => pantothenate (M00119)
- Leucine biosynthesis, 2-oxoisovalerate => 2-oxoisocaproate (M00432)
- dTDP-L-Rha biosynthesis, Glc-1P => dTDP-L-Rha (M00793)
